One subsystem of KBase model GCF_000013765.1, a genome-scale metabolic model of Shewanella denitrificans OS217: 6 reactions and 7 genes.
The model file names no subsystems; reactions are grouped by the subsystem or pathway that their identifiers have in BiGG, VMH, KEGG or MetaCyc, so a group may be only a fragment of its pathway.

reaction | equation | compartment | EC | gene rule | PMID
Biotin synthase | S-Adenosyl-L-methionine + S + Dethiobiotin -> L-Methionine + H+ + BIOT + 5'-Deoxyadenosine | cytosol | 2.8.1.6 | SDEN_RS08645 | -
2C-methyl-D-erythritol 2,4 cyclodiphosphate dehydratase | NADH + H+ + 2-C-methyl-D-erythritol2-4-cyclodiphosphate -> H2O + NAD + 1-Hydroxy-2-methyl-2-butenyl 4-diphosphate | cytosol | - | SDEN_RS06550 | -
protoporphyrinogen oxidase (anaerobic) | 3 Fumarate + ProtoporphyrinogenIX <-> 3 Succinate + Protoporphyrin | cytosol | 1.3.3.4 | SDEN_RS00095 | -
thiazole phosphate synthesis | ATP + L-Tyrosine + L-Cysteine + 1-deoxy-D-xylulose5-phosphate -> H2O + CO2 + PPi + AMP + L-Alanine + 2 H+ + 4-Methyl-5--2-phosphoethyl-thiazole + 4-Hydroxy-benzylalcohol | cytosol | - | SDEN_RS09235 and SDEN_RS17950 and SDEN_RS09230 and SDEN_RS09240 | -
S-adenosylmethione:2-demethylmenaquinone methyltransferase | S-Adenosyl-L-methionine + 2-Demethylmenaquinone 8 -> S-Adenosyl-homocysteine + H+ + Menaquinone 8 | cytosol | - | - | -
4-amino-2-methyl-5-phosphomethylpyrimidine synthetase | H2O + NAD + AIR -> NADH + 2 Formate + 4 H+ + 4-Amino-5-phosphomethyl-2-methylpyrimidine | cytosol | - | - | -

Subsystem: Cofactor and Prosthetic Group Biosynthesis